Biosynthesis of cofactors - Fulvivirga ligni (part 1 of 2)
KEGG pathway flw01240
Organism: Fulvivirga ligni (Prokaryotes > Bacteria > Bacteroidota > Fulvivirga)
The steps and any description are KEGG's general ones. This genome's genes are matched to them by orthology.
Class: Pathway map

Heme biosynthesis, plants and bacteria, glutamate => heme (module M00121, complete in this genome):
Step 1: L-Glutamate => L-Glutamyl-tRNA(Glu). tRNA(Glu) + L-Glutamate + ATP <=> L-Glutamyl-tRNA(Glu) + Diphosphate + AMP (R05578, EC 6.1.1.17). Catalysed by glutamyl-tRNA synthetase: gltX (LVD16_06020).
Step 2: L-Glutamyl-tRNA(Glu) => (S)-4-Amino-5-oxopentanoate. L-Glutamyl-tRNA(Glu) + NADPH + H+ <=> (S)-4-Amino-5-oxopentanoate + tRNA(Glu) + NADP+ (R04109, EC 1.2.1.70). Catalysed by glutamyl-tRNA reductase: hemA (LVD16_07795).
Step 3: (S)-4-Amino-5-oxopentanoate => 5-Aminolevulinate. 5-Aminolevulinate <=> (S)-4-Amino-5-oxopentanoate (R02272, EC 5.4.3.8). Catalysed by glutamate-1-semialdehyde 2,1-aminomutase: hemL (LVD16_22790).
Step 4: 5-Aminolevulinate => Porphobilinogen. 2 5-Aminolevulinate <=> Porphobilinogen + 2 H2O (R00036, EC 4.2.1.24). Catalysed by porphobilinogen synthase: hemB (LVD16_01705).
Step 5: Porphobilinogen => Hydroxymethylbilane. 4 Porphobilinogen + H2O <=> Hydroxymethylbilane + 4 Ammonia (R00084, EC 2.5.1.61). Catalysed by hydroxymethylbilane synthase: hemC (LVD16_26130).
Step 6: Hydroxymethylbilane => Uroporphyrinogen III. Hydroxymethylbilane <=> Uroporphyrinogen III + H2O (R03165, EC 4.2.1.75). Catalysed by uroporphyrinogen-III synthase: LVD16_02220.
Step 7: Uroporphyrinogen III => Coproporphyrinogen III. Uroporphyrinogen III <=> Coproporphyrinogen III + 4 CO2 (R03197, EC 4.1.1.37). Catalysed by uroporphyrinogen decarboxylase: hemE (LVD16_05680).
Step 8: Coproporphyrinogen III => Protoporphyrinogen IX. Coproporphyrinogen III + Oxygen <=> Protoporphyrinogen IX + 2 CO2 + 2 H2O (R03220, EC 1.3.3.3). Catalysed by coproporphyrinogen III oxidase: hemF (LVD16_21515). Alternatively: Coproporphyrinogen III + 2 S-Adenosyl-L-methionine <=> Protoporphyrinogen IX + 2 CO2 + 2 L-Methionine + 2 5'-Deoxyadenosine (R06895, EC 1.3.98.3). Catalysed by oxygen-independent coproporphyrinogen III oxidase: hemN (LVD16_14685).
Step 9: Protoporphyrinogen IX => Protoporphyrin. Protoporphyrinogen IX + 3 Acceptor <=> Protoporphyrin + 3 Reduced acceptor (R12605, EC 1.3.99.-). Catalysed by protoporphyrinogen IX oxidase: LVD16_00670.
Step 10: Protoporphyrin => Heme. Protoporphyrin + Fe2+ <=> Heme + 2 H+ (R00310, EC 4.98.1.1). Catalysed by protoporphyrin/coproporphyrin ferrochelatase: hemH (LVD16_02100).

Tetrahydrofolate biosynthesis, GTP => THF (module M00126, complete in this genome):
Step 1: GTP => Formamidopyrimidine nucleoside triphosphate. GTP + H2O <=> Formamidopyrimidine nucleoside triphosphate (R00428, EC 3.5.4.16). Catalysed by GTP cyclohydrolase IA: folE (LVD16_11245).
Step 2: Formamidopyrimidine nucleoside triphosphate => 2,5-Diaminopyrimidine nucleoside triphosphate. Formamidopyrimidine nucleoside triphosphate + H2O <=> 2,5-Diaminopyrimidine nucleoside triphosphate + Formate (R05046, EC 3.5.4.16). Catalysed by GTP cyclohydrolase IA: folE.
Step 3: 2,5-Diaminopyrimidine nucleoside triphosphate <=> 2,5-Diamino-6-(5'-triphosphoryl-3',4'-trihydroxy-2'-oxopentyl)-amino-4-oxopyrimidine (R05048, EC 3.5.4.16). Catalysed by GTP cyclohydrolase IA: folE.
Step 4: 2,5-Diamino-6-(5'-triphosphoryl-3',4'-trihydroxy-2'-oxopentyl)-amino-4-oxopyrimidine => 7,8-Dihydroneopterin 3'-triphosphate. 7,8-Dihydroneopterin 3'-triphosphate + H2O <=> 2,5-Diamino-6-(5'-triphosphoryl-3',4'-trihydroxy-2'-oxopentyl)-amino-4-oxopyrimidine (R04639, EC 3.5.4.16). Catalysed by GTP cyclohydrolase IA: folE.
Step 5: 7,8-Dihydroneopterin 3'-triphosphate => Dihydroneopterin phosphate. Reaction R04638. No gene is listed for this step.
Step 6: Dihydroneopterin phosphate => 7,8-Dihydroneopterin. Reaction R04621. No gene is listed for this step.
  Alternative to steps 5-6: 7,8-Dihydroneopterin 3'-triphosphate => 7,8-Dihydroneopterin. 7,8-Dihydroneopterin 3'-triphosphate + 3 H2O <=> 7,8-Dihydroneopterin + 3 Orthophosphate (R04620, EC 3.1.3.1). Catalysed by alkaline phosphatase: LVD16_06350, LVD16_23775; alkaline phosphatase D: LVD16_24630.
Step 7: 7,8-Dihydroneopterin => 6-(Hydroxymethyl)-7,8-dihydropterin. 7,8-Dihydroneopterin <=> Glycolaldehyde + 6-(Hydroxymethyl)-7,8-dihydropterin (R03504, EC 4.1.2.25). Catalysed by 7,8-dihydroneopterin aldolase/epimerase/oxygenase: folB (LVD16_07270).
Step 8: 6-(Hydroxymethyl)-7,8-dihydropterin => 6-Hydroxymethyl-7,8-dihydropterin diphosphate. ATP + 6-(Hydroxymethyl)-7,8-dihydropterin <=> AMP + 6-Hydroxymethyl-7,8-dihydropterin diphosphate (R03503, EC 2.7.6.3). Catalysed by 2-amino-4-hydroxy-6-hydroxymethyldihydropteridine diphosphokinase: folK (LVD16_24875).
Step 9: From the product of step 7: 6-(Hydroxymethyl)-7,8-dihydropterin => Dihydropteroate. 6-(Hydroxymethyl)-7,8-dihydropterin + 4-Aminobenzoate <=> Dihydropteroate + H2O (R03066, EC 2.5.1.15). Catalysed by dihydropteroate synthase: folP (LVD16_00735).
Step 10: From the product of step 8: 6-Hydroxymethyl-7,8-dihydropterin diphosphate => Dihydropteroate. 6-Hydroxymethyl-7,8-dihydropterin diphosphate + 4-Aminobenzoate <=> Diphosphate + Dihydropteroate (R03067, EC 2.5.1.15). Catalysed by dihydropteroate synthase: folP.
Step 11: Dihydropteroate => Dihydrofolate. ATP + Dihydropteroate + L-Glutamate <=> ADP + Orthophosphate + Dihydrofolate (R02237, EC 6.3.2.12, 6.3.2.17). Catalysed by dihydrofolate synthase / folylpolyglutamate synthase: LVD16_15300.
Step 12: Dihydrofolate <=> Tetrahydrofolate. Tetrahydrofolate + NAD+ <=> Dihydrofolate + NADH + H+ (R00936, EC 1.5.1.3). Catalysed by dihydrofolate reductase: LVD16_10340. Alternatively: Tetrahydrofolate + NADP+ <=> Dihydrofolate + NADPH + H+ (R00939, EC 1.5.1.3). Catalysed by dihydrofolate reductase: LVD16_10340.

Pyrimidine ribonucleotide biosynthesis, UMP => UDP/UTP,CDP/CTP (module M00052, complete in this genome):
Step 1: UMP <=> UDP. ATP + UMP <=> ADP + UDP (R00158, EC 2.7.4.22). Catalysed by uridylate kinase: pyrH (LVD16_06790).
Step 2: UDP <=> UTP. ATP + UDP <=> ADP + UTP (R00156, EC 2.7.4.6). Catalysed by nucleoside-diphosphate kinase: LVD16_06305.
Step 3: UTP => CTP. ATP + UTP + Ammonia <=> ADP + Orthophosphate + CTP (R00571, EC 6.3.4.2). Catalysed by CTP synthase: LVD16_19440. Alternatively: ATP + UTP + L-Glutamine + H2O <=> ADP + Orthophosphate + CTP + L-Glutamate (R00573, EC 6.3.4.2). Catalysed by CTP synthase: LVD16_19440.
Step 4: CTP <=> CDP. ATP + CDP <=> ADP + CTP (R00570, EC 2.7.4.6). Catalysed by nucleoside-diphosphate kinase: LVD16_06305.

Pantothenate biosynthesis, valine/L-aspartate => pantothenate (module M00119, complete in this genome):
Step 1: L-Valine <=> 3-Methyl-2-oxobutanoic acid. L-Valine + 2-Oxoglutarate <=> 3-Methyl-2-oxobutanoic acid + L-Glutamate (R01214, EC 2.6.1.42). Catalysed by branched-chain amino acid aminotransferase: LVD16_04340, LVD16_07430, LVD16_07775, LVD16_08970.
Step 2: 3-Methyl-2-oxobutanoic acid => 2-Dehydropantoate. 5,10-Methylenetetrahydrofolate + 3-Methyl-2-oxobutanoic acid + H2O <=> Tetrahydrofolate + 2-Dehydropantoate (R01226, EC 2.1.2.11). Catalysed by 3-methyl-2-oxobutanoate hydroxymethyltransferase: panB (LVD16_01020).
Step 3: 2-Dehydropantoate => (R)-Pantoate. (R)-Pantoate + NADP+ <=> 2-Dehydropantoate + NADPH + H+ (R02472, EC 1.1.1.169). Catalysed by 2-dehydropantoate 2-reductase: LVD16_19045.
Step 4: New starting compound: L-Aspartate => beta-Alanine. L-Aspartate <=> beta-Alanine + CO2 (R00489, EC 4.1.1.11). Catalysed by aspartate 1-decarboxylase: LVD16_06060.
Step 5: (R)-Pantoate + beta-Alanine => Pantothenate. ATP + (R)-Pantoate + beta-Alanine <=> AMP + Diphosphate + Pantothenate (R02473, EC 6.3.2.1). Catalysed by pantoate--beta-alanine ligase: panC (LVD16_06055).

Coenzyme A biosynthesis, pantothenate => CoA (module M00120, complete in this genome):
Step 1: Pantothenate => D-4'-Phosphopantothenate. ATP + Pantothenate <=> ADP + D-4'-Phosphopantothenate (R03018, EC 2.7.1.33). Catalysed by type III pantothenate kinase: LVD16_01365, LVD16_02950.
Step 2: D-4'-Phosphopantothenate => (R)-4'-Phosphopantothenoyl-L-cysteine. CTP + D-4'-Phosphopantothenate + L-Cysteine <=> CMP + Diphosphate + (R)-4'-Phosphopantothenoyl-L-cysteine (R04231, EC 6.3.2.5). Catalysed by phosphopantothenoylcysteine decarboxylase / phosphopantothenate---cysteine ligase: coaBC (LVD16_26735).
Step 3: (R)-4'-Phosphopantothenoyl-L-cysteine => Pantetheine 4'-phosphate. (R)-4'-Phosphopantothenoyl-L-cysteine <=> Pantetheine 4'-phosphate + CO2 (R03269, EC 4.1.1.36). Catalysed by phosphopantothenoylcysteine decarboxylase / phosphopantothenate---cysteine ligase: coaBC.
Step 4: Pantetheine 4'-phosphate => Dephospho-CoA. ATP + Pantetheine 4'-phosphate <=> Diphosphate + Dephospho-CoA (R03035, EC 2.7.7.3). Catalysed by pantetheine-phosphate adenylyltransferase: coaD (LVD16_08455).
Step 5: Dephospho-CoA => CoA. ATP + Dephospho-CoA <=> ADP + CoA (R00130, EC 2.7.1.24). Catalysed by dephospho-CoA kinase: coaE (LVD16_03995).

Biotin biosynthesis, pimeloyl-ACP/CoA => biotin (module M00123, complete in this genome):
Step 1: Pimeloyl-[acyl-carrier protein] => 8-Amino-7-oxononanoate. Pimeloyl-[acyl-carrier protein] + L-Alanine <=> 8-Amino-7-oxononanoate + Acyl-carrier protein + CO2 (R10124, EC 2.3.1.47). Catalysed by 8-amino-7-oxononanoate synthase: LVD16_24775.
Step 2: New starting compound: Pimeloyl-CoA => 8-Amino-7-oxononanoate. Pimeloyl-CoA + L-Alanine <=> 8-Amino-7-oxononanoate + CoA + CO2 (R03210, EC 2.3.1.47). Catalysed by 8-amino-7-oxononanoate synthase: LVD16_24775.
Step 3: 8-Amino-7-oxononanoate => 7,8-Diaminononanoate. S-Adenosyl-L-methionine + 8-Amino-7-oxononanoate <=> S-Adenosyl-4-methylthio-2-oxobutanoate + 7,8-Diaminononanoate (R03231, EC 2.6.1.62). Catalysed by adenosylmethionine---8-amino-7-oxononanoate aminotransferase: bioA (LVD16_24785).
Step 4: 7,8-Diaminononanoate => Dethiobiotin. ATP + 7,8-Diaminononanoate + CO2 <=> ADP + Orthophosphate + Dethiobiotin (R03182, EC 6.3.3.3). Catalysed by dethiobiotin synthetase: bioD (LVD16_24780).
Step 5: Dethiobiotin => Biotin. Dethiobiotin + Sulfur donor + 2 S-Adenosyl-L-methionine + 2 e- + 2 H+ <=> Biotin + 2 L-Methionine + 2 5'-Deoxyadenosine (R01078, EC 2.8.1.6). Catalysed by biotin synthase: bioB (LVD16_24865).

Molybdenum cofactor biosynthesis, GTP => molybdenum cofactor (module M00880, complete in this genome):
Step 1: GTP => (8S)-3',8-Cyclo-7,8-dihydroguanosine 5'-triphosphate. GTP + S-Adenosyl-L-methionine + Reduced acceptor <=> (8S)-3',8-Cyclo-7,8-dihydroguanosine 5'-triphosphate + 5'-Deoxyadenosine + L-Methionine + Acceptor (R09394, EC 4.1.99.22). Catalysed by GTP 3',8-cyclase: moaA (LVD16_11310).
Step 2: (8S)-3',8-Cyclo-7,8-dihydroguanosine 5'-triphosphate => Precursor Z. (8S)-3',8-Cyclo-7,8-dihydroguanosine 5'-triphosphate + H2O <=> Precursor Z + Diphosphate (R11372, EC 4.6.1.17). Catalysed by cyclic pyranopterin monophosphate synthase: LVD16_11350, moaC (LVD16_11355).
Step 3: Precursor Z => Molybdopterin. Precursor Z + 2 Thiocarboxy-[sulfur-carrier protein] <=> Molybdopterin + 2 Sulfur-carrier protein (R09395, EC 2.8.1.12). Catalysed by molybdopterin synthase catalytic subunit: LVD16_11325.
Step 4: Molybdopterin => Adenylated molybdopterin. ATP + Molybdopterin <=> Diphosphate + Adenylated molybdopterin (R09726, EC 2.7.7.75). Catalysed by molybdopterin adenylyltransferase: mog (LVD16_21560).
Step 5: Adenylated molybdopterin => Molybdoenzyme molybdenum cofactor. Adenylated molybdopterin + Molybdate <=> Molybdoenzyme molybdenum cofactor + AMP + H2O (R09735, EC 2.10.1.1). Catalysed by molybdopterin molybdotransferase: LVD16_11360.

Adenine ribonucleotide biosynthesis, IMP => ADP,ATP (module M00049, complete in this genome):
Step 1: IMP => N6-(1,2-Dicarboxyethyl)-AMP. GTP + IMP + L-Aspartate <=> GDP + Orthophosphate + N6-(1,2-Dicarboxyethyl)-AMP (R01135, EC 6.3.4.4). Catalysed by adenylosuccinate synthase: LVD16_24825.
Step 2: N6-(1,2-Dicarboxyethyl)-AMP => AMP. N6-(1,2-Dicarboxyethyl)-AMP <=> Fumarate + AMP (R01083, EC 4.3.2.2). Catalysed by adenylosuccinate lyase: purB (LVD16_21055).
Step 3: AMP => ADP. ATP + AMP <=> 2 ADP (R00127, EC 2.7.4.3). Catalysed by adenylate kinase: LVD16_01225.
Step 4: ADP => ATP. ATP + NDP <=> ADP + Nucleoside triphosphate (R00331, EC 2.7.4.6). Catalysed by nucleoside-diphosphate kinase: LVD16_06305.

C1-unit interconversion, prokaryotes (module M00140, complete in this genome):
Step 1: Tetrahydrofolate => 5,10-Methylenetetrahydrofolate. 5,10-Methylenetetrahydrofolate + Glycine + H2O <=> Tetrahydrofolate + L-Serine (R00945, EC 2.1.2.1). Catalysed by glycine hydroxymethyltransferase: LVD16_05860.
Step 2: 5,10-Methylenetetrahydrofolate <=> 5,10-Methenyltetrahydrofolate. 5,10-Methylenetetrahydrofolate + NADP+ <=> 5,10-Methenyltetrahydrofolate + NADPH (R01220, EC 1.5.1.5). Catalysed by methylenetetrahydrofolate dehydrogenase (NADP+) / methenyltetrahydrofolate cyclohydrolase: LVD16_09620.
Step 3: 5,10-Methenyltetrahydrofolate <=> 10-Formyltetrahydrofolate. 5,10-Methenyltetrahydrofolate + H2O <=> 10-Formyltetrahydrofolate + H+ (R01655, EC 3.5.4.9). Catalysed by methylenetetrahydrofolate dehydrogenase (NADP+) / methenyltetrahydrofolate cyclohydrolase: LVD16_09620.
Step 4: 10-Formyltetrahydrofolate => Tetrahydrofolate. Tetrahydrofolate + Formate + ATP <=> ADP + Orthophosphate + 10-Formyltetrahydrofolate (R00943, EC 6.3.4.3). Catalysed by formate--tetrahydrofolate ligase: LVD16_21000.

Riboflavin biosynthesis, plants and bacteria, GTP => riboflavin/FMN/FAD (module M00125, partly present):
Step 1: GTP => 2,5-Diamino-6-(5-phospho-D-ribosylamino)pyrimidin-4(3H)-one. GTP + 4 H2O <=> Formate + 2,5-Diamino-6-(5-phospho-D-ribosylamino)pyrimidin-4(3H)-one + 2 Orthophosphate (R00425, EC 3.5.4.25). Catalysed by 3,4-dihydroxy 2-butanone 4-phosphate synthase / GTP cyclohydrolase II: LVD16_10905.
Step 2: 2,5-Diamino-6-(5-phospho-D-ribosylamino)pyrimidin-4(3H)-one => 5-Amino-6-(5'-phosphoribosylamino)uracil. 2,5-Diamino-6-(5-phospho-D-ribosylamino)pyrimidin-4(3H)-one + H2O <=> 5-Amino-6-(5'-phosphoribosylamino)uracil + Ammonia (R03459, EC 3.5.4.26). Catalysed by diaminohydroxyphosphoribosylaminopyrimidine deaminase / 5-amino-6-(5-phosphoribosylamino)uracil reductase: ribD (LVD16_05240).
Step 3: 5-Amino-6-(5'-phosphoribosylamino)uracil => 5-Amino-6-(5'-phospho-D-ribitylamino)uracil. 5-Amino-6-(5'-phospho-D-ribitylamino)uracil + NADP+ <=> 5-Amino-6-(5'-phosphoribosylamino)uracil + NADPH + H+ (R03458, EC 1.1.1.193). Catalysed by diaminohydroxyphosphoribosylaminopyrimidine deaminase / 5-amino-6-(5-phosphoribosylamino)uracil reductase: ribD.
Step 4: 5-Amino-6-(5'-phospho-D-ribitylamino)uracil => 5-Amino-6-(1-D-ribitylamino)uracil. Reaction R07280. No gene is listed for this step.
Step 5: New starting compound: D-Ribulose 5-phosphate => L-3,4-Dihydroxybutan-2-one 4-phosphate. D-Ribulose 5-phosphate <=> L-3,4-Dihydroxybutan-2-one 4-phosphate + Formate (R07281, EC 4.1.99.12). Catalysed by 3,4-dihydroxy 2-butanone 4-phosphate synthase / GTP cyclohydrolase II: LVD16_10905.
Step 6: 5-Amino-6-(1-D-ribitylamino)uracil + L-3,4-Dihydroxybutan-2-one 4-phosphate => 6,7-Dimethyl-8-(D-ribityl)lumazine. 5-Amino-6-(1-D-ribitylamino)uracil + L-3,4-Dihydroxybutan-2-one 4-phosphate <=> 6,7-Dimethyl-8-(D-ribityl)lumazine + 2 H2O + Orthophosphate (R04457, EC 2.5.1.78). Catalysed by 6,7-dimethyl-8-ribityllumazine synthase: ribH (LVD16_01000).
Step 7: 6,7-Dimethyl-8-(D-ribityl)lumazine => Riboflavin. 2 6,7-Dimethyl-8-(D-ribityl)lumazine <=> Riboflavin + 5-Amino-6-(1-D-ribitylamino)uracil (R00066, EC 2.5.1.9). Catalysed by riboflavin synthase: LVD16_21525.
Step 8: Riboflavin => FMN. ATP + Riboflavin <=> ADP + FMN (R00549, EC 2.7.1.26). Catalysed by riboflavin kinase / FMN adenylyltransferase: LVD16_24310.
Step 9: FMN => FAD. ATP + FMN <=> Diphosphate + FAD (R00161, EC 2.7.7.2). Catalysed by riboflavin kinase / FMN adenylyltransferase: LVD16_24310.

Pimeloyl-ACP biosynthesis, BioC-BioH pathway, malonyl-ACP => pimeloyl-ACP (module M00572, partly present):
Step 1: Malonyl-[acyl-carrier protein] => Malonyl-[acp] methyl ester. Reaction R09543. No gene is listed for this step.
Step 2: Malonyl-[acp] methyl ester => 3-Ketoglutaryl-[acp] methyl ester. Malonyl-[acp] methyl ester + Malonyl-[acyl-carrier protein] <=> 3-Ketoglutaryl-[acp] methyl ester + CO2 + Acyl-carrier protein (R10115, EC 2.3.1.179, 2.3.1.41). Catalysed by 3-oxoacyl-[acyl-carrier-protein] synthase I: LVD16_06890, LVD16_06915, LVD16_06930, LVD16_09120; 3-oxoacyl-[acyl-carrier-protein] synthase II: fabF (LVD16_04095), fabF (LVD16_09915).
Step 3: 3-Ketoglutaryl-[acp] methyl ester => 3-Hydroxyglutaryl-[acp] methyl ester. 3-Ketoglutaryl-[acp] methyl ester + NADPH + H+ <=> 3-Hydroxyglutaryl-[acp] methyl ester + NADP+ (R10116, EC 1.1.1.100). Catalysed by 3-oxoacyl-[acyl-carrier protein] reductase: fabG (LVD16_05735), LVD16_06290, fabG (LVD16_06885), fabG (LVD16_23880).
Step 4: 3-Hydroxyglutaryl-[acp] methyl ester => Enoylglutaryl-[acp] methyl ester. 3-Hydroxyglutaryl-[acp] methyl ester <=> Enoylglutaryl-[acp] methyl ester + H2O (R10117, EC 4.2.1.59). Catalysed by 3-hydroxyacyl-[acyl-carrier-protein] dehydratase: LVD16_06955.
Step 5: Enoylglutaryl-[acp] methyl ester => Glutaryl-[acp] methyl ester. Enoylglutaryl-[acp] methyl ester + NADPH + H+ <=> Glutaryl-[acp] methyl ester + NADP+ (R10118, EC 1.3.1.10). Catalysed by enoyl-[acyl-carrier protein] reductase I: LVD16_19730.
Step 6: Glutaryl-[acp] methyl ester => 3-Ketopimeloyl-[acp] methyl ester. Glutaryl-[acp] methyl ester + Malonyl-[acyl-carrier protein] <=> 3-Ketopimeloyl-[acp] methyl ester + CO2 + Acyl-carrier protein (R10119, EC 2.3.1.179, 2.3.1.41). Catalysed by 3-oxoacyl-[acyl-carrier-protein] synthase I: LVD16_06890, LVD16_06915, LVD16_06930, LVD16_09120; 3-oxoacyl-[acyl-carrier-protein] synthase II: fabF.
Step 7: 3-Ketopimeloyl-[acp] methyl ester => 3-Hydroxypimeloyl-[acp] methyl ester. 3-Ketopimeloyl-[acp] methyl ester + NADPH + H+ <=> 3-Hydroxypimeloyl-[acp] methyl ester + NADP+ (R10120, EC 1.1.1.100). Catalysed by 3-oxoacyl-[acyl-carrier protein] reductase: fabG, LVD16_06290.
Step 8: 3-Hydroxypimeloyl-[acp] methyl ester => Enoylpimeloyl-[acp] methyl ester. 3-Hydroxypimeloyl-[acp] methyl ester <=> Enoylpimeloyl-[acp] methyl ester + H2O (R10121, EC 4.2.1.59). Catalysed by 3-hydroxyacyl-[acyl-carrier-protein] dehydratase: LVD16_06955.
Step 9: Enoylpimeloyl-[acp] methyl ester => Pimeloyl-[acyl-carrier protein] methyl ester. Enoylpimeloyl-[acp] methyl ester + NADPH + H+ <=> Pimeloyl-[acyl-carrier protein] methyl ester + NADP+ (R10122, EC 1.3.1.10). Catalysed by enoyl-[acyl-carrier protein] reductase I: LVD16_19730.
Step 10: Pimeloyl-[acyl-carrier protein] methyl ester => Pimeloyl-[acyl-carrier protein]. Reaction R09725. No gene is listed for this step.

Menaquinone biosynthesis, chorismate (+ polyprenyl-PP) => menaquinol (module M00116, partly present):
Step 1: Chorismate <=> Isochorismate. Reaction R01717. No gene is listed for this step.
Step 2: Isochorismate => 2-Succinyl-5-enolpyruvyl-6-hydroxy-3-cyclohexene-1-carboxylate. Isochorismate + 2-Oxoglutarate <=> 2-Succinyl-5-enolpyruvyl-6-hydroxy-3-cyclohexene-1-carboxylate + CO2 (R08165, EC 2.2.1.9). Catalysed by 2-succinyl-5-enolpyruvyl-6-hydroxy-3-cyclohexene-1-carboxylate synthase: menD (LVD16_11940).
Step 3: 2-Succinyl-5-enolpyruvyl-6-hydroxy-3-cyclohexene-1-carboxylate => (1R,6R)-6-Hydroxy-2-succinylcyclohexa-2,4-diene-1-carboxylate. Reaction R08166. No gene is listed for this step.
Step 4: (1R,6R)-6-Hydroxy-2-succinylcyclohexa-2,4-diene-1-carboxylate => 2-Succinylbenzoate. 2-Succinylbenzoate + H2O <=> (1R,6R)-6-Hydroxy-2-succinylcyclohexa-2,4-diene-1-carboxylate (R04031, EC 4.2.1.113). Catalysed by o-succinylbenzoate synthase: LVD16_12015.
Step 5: 2-Succinylbenzoate => 2-Succinylbenzoyl-CoA. ATP + 2-Succinylbenzoate + CoA <=> AMP + Diphosphate + 2-Succinylbenzoyl-CoA (R04030, EC 6.2.1.26). Catalysed by o-succinylbenzoate---CoA ligase: LVD16_11915.
Step 6: 2-Succinylbenzoyl-CoA => 1,4-Dihydroxy-2-naphthoyl-CoA. 2-Succinylbenzoyl-CoA <=> 1,4-Dihydroxy-2-naphthoyl-CoA + H2O (R07263, EC 4.1.3.36). Catalysed by naphthoate synthase: menB (LVD16_11935).
Step 7: 1,4-Dihydroxy-2-naphthoyl-CoA => 1,4-Dihydroxy-2-naphthoate. 1,4-Dihydroxy-2-naphthoyl-CoA + H2O <=> 1,4-Dihydroxy-2-naphthoate + CoA (R07262, EC 3.1.2.28). Catalysed by 1,4-dihydroxy-2-naphthoyl-CoA hydrolase: LVD16_11950.
Step 8: 1,4-Dihydroxy-2-naphthoate + all-trans-Polyprenyl diphosphate => Demethylmenaquinol. all-trans-Polyprenyl diphosphate + 1,4-Dihydroxy-2-naphthoate <=> Demethylmenaquinol + Diphosphate + CO2 (R10757, EC 2.5.1.74). Catalysed by 1,4-dihydroxy-2-naphthoate polyprenyltransferase: LVD16_10440.
Step 9: Demethylmenaquinol => Menaquinol. Demethylmenaquinol + S-Adenosyl-L-methionine <=> Menaquinol + S-Adenosyl-L-homocysteine (R09736, EC 2.1.1.163). Catalysed by demethylmenaquinone methyltransferase / 2-methoxy-6-polyprenyl-1,4-benzoquinol methylase: ubiE (LVD16_07595).
